AGORA2 Salmonella enterica subsp enterica serovar Enteritidis str CHS44: O-glycan degradation
Organism: Salmonella enterica subsp enterica serovar Enteritidis str CHS44
5 reactions and 4 genes.

1. GD1b synthase (GD1BS)
   CMP-N-acetyl-beta-neuraminate(2-) + ganglioside GM1 <-> CMP + GD1b + proton  (cytosol)
   Genes: WP_000348077.1 or SEECHS44_RS31805

2. GD2 synthase (GD2S)
   N-Acetyl-D-galactosaminyl-1,4-beta-N-acetylneuraminyl-2,3-alpha-D- galactosyl-1,4-beta-D-glucosylceramide + CMP-N-acetyl-beta-neuraminate(2-) <-> CMP + GD2 + proton  (cytosol)
   Genes: SEECHS44_RS31805 or WP_000348077.1

3. GQ1 synthase (GQ1S)
   CMP-N-acetyl-beta-neuraminate(2-) + GT1a <-> CMP + GQ1 + proton  (cytosol)
   Genes: WP_000348077.1 or SEECHS44_RS31805

4. GT1b synthase (GT1BS)
   CMP-N-acetyl-beta-neuraminate(2-) + N-acetylneuraminosyl-D-galactosyl-N-acetyl-D-galactosaminyl-(N-acetylneuraminosyl)-D-galactosyl-D-glucosylceramide dianion <-> CMP + GT1b + proton  (cytosol)
   Genes: SEECHS44_RS31805 or WP_000348077.1

5. Sialidase, Cytosol (Neu2) (NEU23)
   GT1b + Water -> N-acetylneuraminate + GD1b  (cytosol)
   Genes: SEECHS44_RS45510 or WP_000871548.1
   MetaNetX MNXR85310

Genes: WP_000348077.1, SEECHS44_RS31805, SEECHS44_RS45510, WP_000871548.1